Transport, Outer Membrane Porin in Escherichia coli str. K-12 substr. MG1655 (part 2 of 4)
Subsystem of Ecoli2011-iJO1366 (ankueken/network_reduction_by_balanced_complexes), a genome-scale metabolic model of Escherichia coli str. K-12 substr. MG1655. It holds 536 reactions and 7 genes.

132. chloride (Cl-1) transport via diffusion (extracellular to periplasm) (CLtex_b)
   Chloride [periplasm] → Chloride [extracellular]
   Genes: phoE [b0241] or ompF [b0929] or ompN [b1377] or ompC [b2215]

133. Chloramphenicol transport via diffusion (extracellular to periplasm) (CMtex_f)
   Chloramphenicol [extracellular] → Chloramphenicol [periplasm]
   Genes: ompN [b1377] or ompC [b2215] or ompF [b0929] or phoE [b0241]

134. Chloramphenicol transport via diffusion (extracellular to periplasm) (CMtex_b)
   Chloramphenicol [periplasm] → Chloramphenicol [extracellular]
   Genes: ompN [b1377] or ompC [b2215] or ompF [b0929] or phoE [b0241]

135. cobalt (Co+2) transport via diffusion (extracellular to periplasm) (COBALT2tex_f)
   Co2+ [extracellular] → Co2+ [periplasm]
   Genes: phoE [b0241] or ompF [b0929] or ompN [b1377] or ompC [b2215]

136. cobalt (Co+2) transport via diffusion (extracellular to periplasm) (COBALT2tex_b)
   Co2+ [periplasm] → Co2+ [extracellular]
   Genes: phoE [b0241] or ompF [b0929] or ompN [b1377] or ompC [b2215]

137. D-carnitine transport via diffusion (extracellular to periplasm) (CRNDtex_f)
   D-Carnitine [extracellular] → D-Carnitine [periplasm]
   Genes: ompN [b1377] or ompC [b2215] or ompF [b0929] or phoE [b0241]

138. D-carnitine transport via diffusion (extracellular to periplasm) (CRNDtex_b)
   D-Carnitine [periplasm] → D-Carnitine [extracellular]
   Genes: ompN [b1377] or ompC [b2215] or ompF [b0929] or phoE [b0241]

139. L-carnitine transport via diffusion (extracellular to periplasm) (CRNtex_f)
   L-Carnitine [extracellular] → L-Carnitine [periplasm]
   Genes: phoE [b0241] or ompF [b0929] or ompN [b1377] or ompC [b2215]

140. L-carnitine transport via diffusion (extracellular to periplasm) (CRNtex_b)
   L-Carnitine [periplasm] → L-Carnitine [extracellular]
   Genes: phoE [b0241] or ompF [b0929] or ompN [b1377] or ompC [b2215]

141. cytosine transport via diffusion (extracellular to periplasm) (CSNtex_f)
   Cytosine [extracellular] → Cytosine [periplasm]
   Genes: phoE [b0241] or ompF [b0929] or ompN [b1377] or ompC [b2215]

142. cytosine transport via diffusion (extracellular to periplasm) (CSNtex_b)
   Cytosine [periplasm] → Cytosine [extracellular]
   Genes: phoE [b0241] or ompF [b0929] or ompN [b1377] or ompC [b2215]

143. copper (Cu+2) transport via diffusion (extracellular to periplasm) (CU2tex_f)
   Cu2+ [extracellular] → Cu2+ [periplasm]
   Genes: ompC [b2215] or phoE [b0241] or ompF [b0929] or ompN [b1377]

144. copper (Cu+2) transport via diffusion (extracellular to periplasm) (CU2tex_b)
   Cu2+ [periplasm] → Cu2+ [extracellular]
   Genes: ompC [b2215] or phoE [b0241] or ompF [b0929] or ompN [b1377]

145. copper (Cu+1) transport via diffusion (extracellular to periplasm) (CUtex_f)
   Cu+ [extracellular] → Cu+ [periplasm]
   Genes: phoE [b0241] or ompF [b0929] or ompN [b1377] or ompC [b2215]

146. copper (Cu+1) transport via diffusion (extracellular to periplasm) (CUtex_b)
   Cu+ [periplasm] → Cu+ [extracellular]
   Genes: phoE [b0241] or ompF [b0929] or ompN [b1377] or ompC [b2215]

147. Cyanide transport via diffusion (extracellular to periplasm) (CYANtex_f)
   Hydrogen cyanide [extracellular] → Hydrogen cyanide [periplasm]
   Genes: phoE [b0241] or ompF [b0929] or ompN [b1377] or ompC [b2215]

148. Cyanide transport via diffusion (extracellular to periplasm) (CYANtex_b)
   Hydrogen cyanide [periplasm] → Hydrogen cyanide [extracellular]
   Genes: phoE [b0241] or ompF [b0929] or ompN [b1377] or ompC [b2215]

149. Cyanate transport via diffusion (extracellular to periplasm) (CYNTtex_f)
   Cyanate [extracellular] → Cyanate [periplasm]
   Genes: phoE [b0241] or ompF [b0929] or ompN [b1377] or ompC [b2215]

150. Cyanate transport via diffusion (extracellular to periplasm) (CYNTtex_b)
   Cyanate [periplasm] → Cyanate [extracellular]
   Genes: phoE [b0241] or ompF [b0929] or ompN [b1377] or ompC [b2215]

151. D-cysteine transport via diffusion (extracellular to periplasm) (CYSDtex_f)
   D-Cysteine [extracellular] → D-Cysteine [periplasm]
   Genes: phoE [b0241] or ompF [b0929] or ompN [b1377] or ompC [b2215]

152. D-cysteine transport via diffusion (extracellular to periplasm) (CYSDtex_b)
   D-Cysteine [periplasm] → D-Cysteine [extracellular]
   Genes: phoE [b0241] or ompF [b0929] or ompN [b1377] or ompC [b2215]

153. L-cysteine transport via diffusion (extracellular to periplasm) (CYStex_f)
   L-Cysteine [extracellular] → L-Cysteine [periplasm]
   Genes: phoE [b0241] or ompF [b0929] or ompN [b1377] or ompC [b2215]

154. L-cysteine transport via diffusion (extracellular to periplasm) (CYStex_b)
   L-Cysteine [periplasm] → L-Cysteine [extracellular]
   Genes: phoE [b0241] or ompF [b0929] or ompN [b1377] or ompC [b2215]

155. cytidine transport via diffusion (extracellular to periplasm) (CYTDtex_f)
   Cytidine [extracellular] → Cytidine [periplasm]
   Genes: phoE [b0241] or ompF [b0929] or ompN [b1377] or ompC [b2215]

156. cytidine transport via diffusion (extracellular to periplasm) (CYTDtex_b)
   Cytidine [periplasm] → Cytidine [extracellular]
   Genes: phoE [b0241] or ompF [b0929] or ompN [b1377] or ompC [b2215]

157. D-lactate transport via diffusion (extracellular to periplasm) (D-LACtex_f)
   D-Lactate [extracellular] → D-Lactate [periplasm]
   Genes: phoE [b0241] or ompF [b0929] or ompN [b1377] or ompC [b2215]

158. D-lactate transport via diffusion (extracellular to periplasm) (D-LACtex_b)
   D-Lactate [periplasm] → D-Lactate [extracellular]
   Genes: phoE [b0241] or ompF [b0929] or ompN [b1377] or ompC [b2215]

159. D-Alanine transport via diffusion (extracellular to periplasm) (DALAtex_f)
   D-Alanine [extracellular] → D-Alanine [periplasm]
   Genes: phoE [b0241] or ompF [b0929] or ompN [b1377] or ompC [b2215]

160. D-Alanine transport via diffusion (extracellular to periplasm) (DALAtex_b)
   D-Alanine [periplasm] → D-Alanine [extracellular]
   Genes: phoE [b0241] or ompF [b0929] or ompN [b1377] or ompC [b2215]

161. dAMP transport via diffusion (extracellular to periplasm) (DAMPtex_f)
   dAMP [extracellular] → dAMP [periplasm]
   Genes: phoE [b0241] or ompF [b0929] or ompN [b1377] or ompC [b2215]

162. dAMP transport via diffusion (extracellular to periplasm) (DAMPtex_b)
   dAMP [periplasm] → dAMP [extracellular]
   Genes: phoE [b0241] or ompF [b0929] or ompN [b1377] or ompC [b2215]

163. 1,5-Diaminopentane transport via diffusion (extracellular to periplasm) (DAPtex_f)
   1,5-Diaminopentane [extracellular] → 1,5-Diaminopentane [periplasm]
   Genes: phoE [b0241] or ompF [b0929] or ompN [b1377] or ompC [b2215]

164. 1,5-Diaminopentane transport via diffusion (extracellular to periplasm) (DAPtex_b)
   1,5-Diaminopentane [periplasm] → 1,5-Diaminopentane [extracellular]
   Genes: phoE [b0241] or ompF [b0929] or ompN [b1377] or ompC [b2215]

165. Decanoate transport via diffusion (extracellular to periplasm) (DCAtex_f)
   Decanoate (n-C10:0) [extracellular] → Decanoate (n-C10:0) [periplasm]
   Genes: phoE [b0241] or ompF [b0929] or ompN [b1377] or ompC [b2215]

166. Decanoate transport via diffusion (extracellular to periplasm) (DCAtex_b)
   Decanoate (n-C10:0) [periplasm] → Decanoate (n-C10:0) [extracellular]
   Genes: phoE [b0241] or ompF [b0929] or ompN [b1377] or ompC [b2215]

167. dCMP transport via diffusion (extracellular to periplasm) (DCMPtex_f)
   dCMP [extracellular] → dCMP [periplasm]
   Genes: phoE [b0241] or ompF [b0929] or ompN [b1377] or ompC [b2215]

168. dCMP transport via diffusion (extracellular to periplasm) (DCMPtex_b)
   dCMP [periplasm] → dCMP [extracellular]
   Genes: phoE [b0241] or ompF [b0929] or ompN [b1377] or ompC [b2215]

169. 2-dehydro-3-deoxy-D-gluconate transport via diffusion (extracellular to periplasm) (DDGLCNtex_f)
   2-Dehydro-3-deoxy-D-gluconate [extracellular] → 2-Dehydro-3-deoxy-D-gluconate [periplasm]
   Genes: ompF [b0929] or ompN [b1377] or ompC [b2215] or phoE [b0241]

170. 2-dehydro-3-deoxy-D-gluconate transport via diffusion (extracellular to periplasm) (DDGLCNtex_b)
   2-Dehydro-3-deoxy-D-gluconate [periplasm] → 2-Dehydro-3-deoxy-D-gluconate [extracellular]
   Genes: ompF [b0929] or ompN [b1377] or ompC [b2215] or phoE [b0241]

171. dGMP transport via diffusion (extracellular to periplasm) (DGMPtex_f)
   dGMP [extracellular] → dGMP [periplasm]
   Genes: phoE [b0241] or ompF [b0929] or ompN [b1377] or ompC [b2215]

172. dGMP transport via diffusion (extracellular to periplasm) (DGMPtex_b)
   dGMP [periplasm] → dGMP [extracellular]
   Genes: phoE [b0241] or ompF [b0929] or ompN [b1377] or ompC [b2215]

173. deoxyguanosine transport via diffusion (extracellular to periplasm) (DGSNtex_f)
   Deoxyguanosine [extracellular] → Deoxyguanosine [periplasm]
   Genes: phoE [b0241] or ompF [b0929] or ompN [b1377] or ompC [b2215]

174. deoxyguanosine transport via diffusion (extracellular to periplasm) (DGSNtex_b)
   Deoxyguanosine [periplasm] → Deoxyguanosine [extracellular]
   Genes: phoE [b0241] or ompF [b0929] or ompN [b1377] or ompC [b2215]

175. Dihydroxyacetone transport via diffusion (extracellular to periplasm) (DHAtex_f)
   Dihydroxyacetone [extracellular] → Dihydroxyacetone [periplasm]
   Genes: phoE [b0241] or ompF [b0929] or ompN [b1377] or ompC [b2215]

176. Dihydroxyacetone transport via diffusion (extracellular to periplasm) (DHAtex_b)
   Dihydroxyacetone [periplasm] → Dihydroxyacetone [extracellular]
   Genes: phoE [b0241] or ompF [b0929] or ompN [b1377] or ompC [b2215]

177. dIMP transport via diffusion (extracellular to periplasm) (DIMPtex_f)
   dIMP [extracellular] → dIMP [periplasm]
   Genes: phoE [b0241] or ompF [b0929] or ompN [b1377] or ompC [b2215]

178. dIMP transport via diffusion (extracellular to periplasm) (DIMPtex_b)
   dIMP [periplasm] → dIMP [extracellular]
   Genes: phoE [b0241] or ompF [b0929] or ompN [b1377] or ompC [b2215]

179. deoxyinosine transport via diffusion (extracellular to periplasm) (DINStex_f)
   Deoxyinosine [extracellular] → Deoxyinosine [periplasm]
   Genes: phoE [b0241] or ompF [b0929] or ompN [b1377] or ompC [b2215]

180. deoxyinosine transport via diffusion (extracellular to periplasm) (DINStex_b)
   Deoxyinosine [periplasm] → Deoxyinosine [extracellular]
   Genes: phoE [b0241] or ompF [b0929] or ompN [b1377] or ompC [b2215]

181. Dimethyl sulfoxide transport via diffusion (extracellular to periplasm) (DMSOtex_f)
   Dimethyl sulfoxide [extracellular] → Dimethyl sulfoxide [periplasm]
   Genes: phoE [b0241] or ompF [b0929] or ompN [b1377] or ompC [b2215]

182. Dimethyl sulfoxide transport via diffusion (extracellular to periplasm) (DMSOtex_b)
   Dimethyl sulfoxide [periplasm] → Dimethyl sulfoxide [extracellular]
   Genes: phoE [b0241] or ompF [b0929] or ompN [b1377] or ompC [b2215]

183. Dimethyl sulfide transport via diffusion (extracellular to periplasm) (DMStex_f)
   Dimethyl sulfide [extracellular] → Dimethyl sulfide [periplasm]
   Genes: phoE [b0241] or ompF [b0929] or ompN [b1377] or ompC [b2215]

184. Dimethyl sulfide transport via diffusion (extracellular to periplasm) (DMStex_b)
   Dimethyl sulfide [periplasm] → Dimethyl sulfide [extracellular]
   Genes: phoE [b0241] or ompF [b0929] or ompN [b1377] or ompC [b2215]

185. dopamine transport via diffusion (extracellular to periplasm) (DOPAtex_f)
   Dopamine [extracellular] → Dopamine [periplasm]
   Genes: phoE [b0241] or ompF [b0929] or ompN [b1377] or ompC [b2215]

186. dopamine transport via diffusion (extracellular to periplasm) (DOPAtex_b)
   Dopamine [periplasm] → Dopamine [extracellular]
   Genes: phoE [b0241] or ompF [b0929] or ompN [b1377] or ompC [b2215]

187. Doxorubicin transport via diffusion (extracellular to periplasm) (DOXRBCNtex_f)
   doxorubicin [extracellular] → doxorubicin [periplasm]
   Genes: ompN [b1377] or ompC [b2215] or ompF [b0929] or phoE [b0241]

188. Doxorubicin transport via diffusion (extracellular to periplasm) (DOXRBCNtex_b)
   doxorubicin [periplasm] → doxorubicin [extracellular]
   Genes: ompN [b1377] or ompC [b2215] or ompF [b0929] or phoE [b0241]

189. D-serine transport via diffusion (extracellular to periplasm) (DSERtex_f)
   D-Serine [extracellular] → D-Serine [periplasm]
   Genes: phoE [b0241] or ompF [b0929] or ompN [b1377] or ompC [b2215]

190. D-serine transport via diffusion (extracellular to periplasm) (DSERtex_b)
   D-Serine [periplasm] → D-Serine [extracellular]
   Genes: phoE [b0241] or ompF [b0929] or ompN [b1377] or ompC [b2215]

191. dTMP transport via diffusion (extracellular to periplasm) (DTMPtex_f)
   dTMP [extracellular] → dTMP [periplasm]
   Genes: phoE [b0241] or ompF [b0929] or ompN [b1377] or ompC [b2215]

192. dTMP transport via diffusion (extracellular to periplasm) (DTMPtex_b)
   dTMP [periplasm] → dTMP [extracellular]
   Genes: phoE [b0241] or ompF [b0929] or ompN [b1377] or ompC [b2215]

193. dUMP transport via diffusion (extracellular to periplasm) (DUMPtex_f)
   dUMP [extracellular] → dUMP [periplasm]
   Genes: phoE [b0241] or ompF [b0929] or ompN [b1377] or ompC [b2215]

194. dUMP transport via diffusion (extracellular to periplasm) (DUMPtex_b)
   dUMP [periplasm] → dUMP [extracellular]
   Genes: phoE [b0241] or ompF [b0929] or ompN [b1377] or ompC [b2215]

195. ethanolamine transport via diffusion (extracellular) (ETHAtex_f)
   Ethanolamine [extracellular] → Ethanolamine [periplasm]
   Genes: phoE [b0241] or ompF [b0929] or ompN [b1377] or ompC [b2215]

196. ethanolamine transport via diffusion (extracellular) (ETHAtex_b)
   Ethanolamine [periplasm] → Ethanolamine [extracellular]
   Genes: phoE [b0241] or ompF [b0929] or ompN [b1377] or ompC [b2215]

197. ethanesulfonate transport via diffusion (extracellular to periplasm) (ETHSO3tex_f)
   ethanesulfonate [extracellular] → ethanesulfonate [periplasm]
   Genes: phoE [b0241] or ompF [b0929] or ompN [b1377] or ompC [b2215]

198. ethanesulfonate transport via diffusion (extracellular to periplasm) (ETHSO3tex_b)
   ethanesulfonate [periplasm] → ethanesulfonate [extracellular]
   Genes: phoE [b0241] or ompF [b0929] or ompN [b1377] or ompC [b2215]

199. ethanol transport via diffusion (extracellular to periplasm) (ETOHtex_f)
   Ethanol [extracellular] → Ethanol [periplasm]
   Genes: phoE [b0241] or ompF [b0929] or ompN [b1377] or ompC [b2215]

200. ethanol transport via diffusion (extracellular to periplasm) (ETOHtex_b)
   Ethanol [periplasm] → Ethanol [extracellular]
   Genes: phoE [b0241] or ompF [b0929] or ompN [b1377] or ompC [b2215]

201. fructose 6-phosphate transport via diffusion (extracellular to periplasm) (F6Ptex_f)
   D-Fructose 6-phosphate [extracellular] → D-Fructose 6-phosphate [periplasm]
   Genes: phoE [b0241] or ompF [b0929] or ompN [b1377] or ompC [b2215]

202. fructose 6-phosphate transport via diffusion (extracellular to periplasm) (F6Ptex_b)
   D-Fructose 6-phosphate [periplasm] → D-Fructose 6-phosphate [extracellular]
   Genes: phoE [b0241] or ompF [b0929] or ompN [b1377] or ompC [b2215]

203. formaldehyde transport via diffusion (extracellular to periplasm) (FALDtex_f)
   Formaldehyde [extracellular] → Formaldehyde [periplasm]
   Genes: phoE [b0241] or ompF [b0929] or ompN [b1377] or ompC [b2215]

204. formaldehyde transport via diffusion (extracellular to periplasm) (FALDtex_b)
   Formaldehyde [periplasm] → Formaldehyde [extracellular]
   Genes: phoE [b0241] or ompF [b0929] or ompN [b1377] or ompC [b2215]

205. iron (II) transport via diffusion (extracellular to periplasm) (FE2tex_f)
   Fe2+ [extracellular] → Fe2+ [periplasm]
   Genes: phoE [b0241] or ompF [b0929] or ompN [b1377] or ompC [b2215]

206. iron (II) transport via diffusion (extracellular to periplasm) (FE2tex_b)
   Fe2+ [periplasm] → Fe2+ [extracellular]
   Genes: phoE [b0241] or ompF [b0929] or ompN [b1377] or ompC [b2215]

207. iron (III) transport via diffusion (extracellular to periplasm) (FE3tex_f)
   Fe3+ [extracellular] → Fe3+ [periplasm]
   Genes: phoE [b0241] or ompF [b0929] or ompN [b1377] or ompC [b2215]

208. iron (III) transport via diffusion (extracellular to periplasm) (FE3tex_b)
   Fe3+ [periplasm] → Fe3+ [extracellular]
   Genes: phoE [b0241] or ompF [b0929] or ompN [b1377] or ompC [b2215]

209. formate transport via diffusion (extracellular to periplasm) (FORtex_f)
   Formate [extracellular] → Formate [periplasm]
   Genes: phoE [b0241] or ompF [b0929] or ompN [b1377] or ompC [b2215]

210. formate transport via diffusion (extracellular to periplasm) (FORtex_b)
   Formate [periplasm] → Formate [extracellular]
   Genes: phoE [b0241] or ompF [b0929] or ompN [b1377] or ompC [b2215]

211. fructoselysine transporter via diffusion (extracellular) (FRULYStex_f)
   fructoselysine [extracellular] → fructoselysine [periplasm]
   Genes: phoE [b0241] or ompF [b0929] or ompN [b1377] or ompC [b2215]

212. fructoselysine transporter via diffusion (extracellular) (FRULYStex_b)
   fructoselysine [periplasm] → fructoselysine [extracellular]
   Genes: phoE [b0241] or ompF [b0929] or ompN [b1377] or ompC [b2215]

213. D-fructuronate transport via diffusion (extracellular) (FRUURtex_f)
   D-Fructuronate [extracellular] → D-Fructuronate [periplasm]
   Genes: phoE [b0241] or ompF [b0929] or ompN [b1377] or ompC [b2215]

214. D-fructuronate transport via diffusion (extracellular) (FRUURtex_b)
   D-Fructuronate [periplasm] → D-Fructuronate [extracellular]
   Genes: phoE [b0241] or ompF [b0929] or ompN [b1377] or ompC [b2215]

215. D-fructose transport via diffusion (extracellular to periplasm) (FRUtex_f)
   D-Fructose [extracellular] → D-Fructose [periplasm]
   Genes: phoE [b0241] or ompF [b0929] or ompN [b1377] or ompC [b2215]

216. D-fructose transport via diffusion (extracellular to periplasm) (FRUtex_b)
   D-Fructose [periplasm] → D-Fructose [extracellular]
   Genes: phoE [b0241] or ompF [b0929] or ompN [b1377] or ompC [b2215]

217. L-fucose transport via diffusion (extracellular to periplasm) (FUCtex_f)
   L-Fucose [extracellular] → L-Fucose [periplasm]
   Genes: phoE [b0241] or ompF [b0929] or ompN [b1377] or ompC [b2215]

218. L-fucose transport via diffusion (extracellular to periplasm) (FUCtex_b)
   L-Fucose [periplasm] → L-Fucose [extracellular]
   Genes: phoE [b0241] or ompF [b0929] or ompN [b1377] or ompC [b2215]

219. Fumarate transport via diffusion (extracellular to periplasm) (FUMtex_f)
   Fumarate [extracellular] → Fumarate [periplasm]
   Genes: phoE [b0241] or ompF [b0929] or ompN [b1377] or ompC [b2215]

220. Fumarate transport via diffusion (extracellular to periplasm) (FUMtex_b)
   Fumarate [periplasm] → Fumarate [extracellular]
   Genes: phoE [b0241] or ompF [b0929] or ompN [b1377] or ompC [b2215]

221. Fusidic acid transport via diffusion (extracellular to periplasm) (FUSAtex_f)
   fusidic acid [extracellular] → fusidic acid [periplasm]
   Genes: ompN [b1377] or ompC [b2215] or ompF [b0929] or phoE [b0241]

222. Fusidic acid transport via diffusion (extracellular to periplasm) (FUSAtex_b)
   fusidic acid [periplasm] → fusidic acid [extracellular]
   Genes: ompN [b1377] or ompC [b2215] or ompF [b0929] or phoE [b0241]

223. D-glucose 1-phosphate transport via diffusion (G1Ptex_f)
   D-Glucose 1-phosphate [extracellular] → D-Glucose 1-phosphate [periplasm]
   Genes: phoE [b0241] or ompF [b0929] or ompN [b1377] or ompC [b2215]

224. D-glucose 1-phosphate transport via diffusion (G1Ptex_b)
   D-Glucose 1-phosphate [periplasm] → D-Glucose 1-phosphate [extracellular]
   Genes: phoE [b0241] or ompF [b0929] or ompN [b1377] or ompC [b2215]

225. glycero-3-phosphocholine transport via diffusion (extracellular to periplasm) (G3PCtex_f)
   sn-Glycero-3-phosphocholine [extracellular] → sn-Glycero-3-phosphocholine [periplasm]
   Genes: phoE [b0241] or ompF [b0929] or ompN [b1377] or ompC [b2215]

226. glycero-3-phosphocholine transport via diffusion (extracellular to periplasm) (G3PCtex_b)
   sn-Glycero-3-phosphocholine [periplasm] → sn-Glycero-3-phosphocholine [extracellular]
   Genes: phoE [b0241] or ompF [b0929] or ompN [b1377] or ompC [b2215]

227. glycero-3-phosphoethanolamine transport via diffusion (extracellular to periplasm) (G3PEtex_f)
   sn-Glycero-3-phosphoethanolamine [extracellular] → sn-Glycero-3-phosphoethanolamine [periplasm]
   Genes: ompF [b0929] or ompN [b1377] or ompC [b2215] or phoE [b0241]

228. glycero-3-phosphoethanolamine transport via diffusion (extracellular to periplasm) (G3PEtex_b)
   sn-Glycero-3-phosphoethanolamine [periplasm] → sn-Glycero-3-phosphoethanolamine [extracellular]
   Genes: ompF [b0929] or ompN [b1377] or ompC [b2215] or phoE [b0241]

229. glycerophoglycerol transport via diffusion (extracellular to periplasm) (G3PGtex_f)
   Glycerophosphoglycerol [extracellular] → Glycerophosphoglycerol [periplasm]
   Genes: phoE [b0241] or ompF [b0929] or ompN [b1377] or ompC [b2215]

230. glycerophoglycerol transport via diffusion (extracellular to periplasm) (G3PGtex_b)
   Glycerophosphoglycerol [periplasm] → Glycerophosphoglycerol [extracellular]
   Genes: phoE [b0241] or ompF [b0929] or ompN [b1377] or ompC [b2215]

231. glycero-3-phospho-1-inositol transport via diffusion (extracellular to periplasm) (G3PItex_f)
   sn-Glycero-3-phospho-1-inositol [extracellular] → sn-Glycero-3-phospho-1-inositol [periplasm]
   Genes: phoE [b0241] or ompF [b0929] or ompN [b1377] or ompC [b2215]

232. glycero-3-phospho-1-inositol transport via diffusion (extracellular to periplasm) (G3PItex_b)
   sn-Glycero-3-phospho-1-inositol [periplasm] → sn-Glycero-3-phospho-1-inositol [extracellular]
   Genes: phoE [b0241] or ompF [b0929] or ompN [b1377] or ompC [b2215]

233. glycerophosphserine transport via diffusion (extracellular to periplasm) (G3PStex_f)
   Glycerophosphoserine [extracellular] → Glycerophosphoserine [periplasm]
   Genes: phoE [b0241] or ompF [b0929] or ompN [b1377] or ompC [b2215]

234. glycerophosphserine transport via diffusion (extracellular to periplasm) (G3PStex_b)
   Glycerophosphoserine [periplasm] → Glycerophosphoserine [extracellular]
   Genes: phoE [b0241] or ompF [b0929] or ompN [b1377] or ompC [b2215]

235. glucose 6-phosphate transport via diffusion (extracellular to periplasm) (G6Ptex_f)
   D-Glucose 6-phosphate [extracellular] → D-Glucose 6-phosphate [periplasm]
   Genes: phoE [b0241] or ompF [b0929] or ompN [b1377] or ompC [b2215]

236. glucose 6-phosphate transport via diffusion (extracellular to periplasm) (G6Ptex_b)
   D-Glucose 6-phosphate [periplasm] → D-Glucose 6-phosphate [extracellular]
   Genes: phoE [b0241] or ompF [b0929] or ompN [b1377] or ompC [b2215]

237. D-galactose 1-phosphate transport via diffusion (extracellular to periplasm) (GAL1Ptex_f)
   alpha-D-Galactose 1-phosphate [extracellular] → alpha-D-Galactose 1-phosphate [periplasm]
   Genes: phoE [b0241] or ompF [b0929] or ompN [b1377] or ompC [b2215]

238. D-galactose 1-phosphate transport via diffusion (extracellular to periplasm) (GAL1Ptex_b)
   alpha-D-Galactose 1-phosphate [periplasm] → alpha-D-Galactose 1-phosphate [extracellular]
   Genes: phoE [b0241] or ompF [b0929] or ompN [b1377] or ompC [b2215]

239. beta D-galactose transport via diffusion (extracellular to periplasm) (GALBDtex_f)
   beta D-Galactose [extracellular] → beta D-Galactose [periplasm]
   Genes: phoE [b0241] or ompF [b0929] or ompN [b1377] or ompC [b2215]

240. beta D-galactose transport via diffusion (extracellular to periplasm) (GALBDtex_b)
   beta D-Galactose [periplasm] → beta D-Galactose [extracellular]
   Genes: phoE [b0241] or ompF [b0929] or ompN [b1377] or ompC [b2215]

241. L-galactonate transport via diffusion (extracellular to periplasm) (GALCTNLtex_f)
   L-Galactonate [extracellular] → L-Galactonate [periplasm]
   Genes: ompC [b2215] or ompN [b1377] or ompF [b0929] or phoE [b0241]

242. L-galactonate transport via diffusion (extracellular to periplasm) (GALCTNLtex_b)
   L-Galactonate [periplasm] → L-Galactonate [extracellular]
   Genes: ompC [b2215] or ompN [b1377] or ompF [b0929] or phoE [b0241]

243. D-galactonate transport via diffusion (extracellular to periplasm) (GALCTNtex_f)
   D-Galactonate [extracellular] → D-Galactonate [periplasm]
   Genes: phoE [b0241] or ompF [b0929] or ompN [b1377] or ompC [b2215]

244. D-galactonate transport via diffusion (extracellular to periplasm) (GALCTNtex_b)
   D-Galactonate [periplasm] → D-Galactonate [extracellular]
   Genes: phoE [b0241] or ompF [b0929] or ompN [b1377] or ompC [b2215]

245. D-galactarte transport via diffusion (extracellular to periplasm) (GALCTtex_f)
   D-Galactarate [extracellular] → D-Galactarate [periplasm]
   Genes: phoE [b0241] or ompF [b0929] or ompN [b1377] or ompC [b2215]

246. D-galactarte transport via diffusion (extracellular to periplasm) (GALCTtex_b)
   D-Galactarate [periplasm] → D-Galactarate [extracellular]
   Genes: phoE [b0241] or ompF [b0929] or ompN [b1377] or ompC [b2215]

247. Galactitol transport via diffusion (extracellular to periplasm) (GALTtex_f)
   Galactitol [extracellular] → Galactitol [periplasm]
   Genes: phoE [b0241] or ompF [b0929] or ompN [b1377] or ompC [b2215]

248. Galactitol transport via diffusion (extracellular to periplasm) (GALTtex_b)
   Galactitol [periplasm] → Galactitol [extracellular]
   Genes: phoE [b0241] or ompF [b0929] or ompN [b1377] or ompC [b2215]

249. D-galacturonate transport via diffusion (extracellular to periplasm) (GALURtex_f)
   D-Galacturonate [extracellular] → D-Galacturonate [periplasm]
   Genes: phoE [b0241] or ompF [b0929] or ompN [b1377] or ompC [b2215]

250. D-galacturonate transport via diffusion (extracellular to periplasm) (GALURtex_b)
   D-Galacturonate [periplasm] → D-Galacturonate [extracellular]
   Genes: phoE [b0241] or ompF [b0929] or ompN [b1377] or ompC [b2215]

251. D-galactose transport via diffusion (extracellular to periplasm) (GALtex_f)
   D-Galactose [extracellular] → D-Galactose [periplasm]
   Genes: phoE [b0241] or ompF [b0929] or ompN [b1377] or ompC [b2215]

252. D-galactose transport via diffusion (extracellular to periplasm) (GALtex_b)
   D-Galactose [periplasm] → D-Galactose [extracellular]
   Genes: phoE [b0241] or ompF [b0929] or ompN [b1377] or ompC [b2215]

253. D-glucosamine 6-phosphate transport via diffusion (extracellular to periplasm) (GAMAN6Ptex_f)
   D-Glucosamine 6-phosphate [extracellular] → D-Glucosamine 6-phosphate [periplasm]
   Genes: phoE [b0241] or ompF [b0929] or ompN [b1377] or ompC [b2215]

254. D-glucosamine 6-phosphate transport via diffusion (extracellular to periplasm) (GAMAN6Ptex_b)
   D-Glucosamine 6-phosphate [periplasm] → D-Glucosamine 6-phosphate [extracellular]
   Genes: phoE [b0241] or ompF [b0929] or ompN [b1377] or ompC [b2215]

255. D-glucosamine transport via diffusion (extracellular to periplasm) (GAMtex_f)
   D-Glucosamine [extracellular] → D-Glucosamine [periplasm]
   Genes: phoE [b0241] or ompF [b0929] or ompN [b1377] or ompC [b2215]

256. D-glucosamine transport via diffusion (extracellular to periplasm) (GAMtex_b)
   D-Glucosamine [periplasm] → D-Glucosamine [extracellular]
   Genes: phoE [b0241] or ompF [b0929] or ompN [b1377] or ompC [b2215]

257. gamma-butyrobetaine transport via diffusion (extracellular to periplasm) (GBBTNtex_f)
   gamma-butyrobetaine [extracellular] → gamma-butyrobetaine [periplasm]
   Genes: phoE [b0241] or ompF [b0929] or ompN [b1377] or ompC [b2215]

258. gamma-butyrobetaine transport via diffusion (extracellular to periplasm) (GBBTNtex_b)
   gamma-butyrobetaine [periplasm] → gamma-butyrobetaine [extracellular]
   Genes: phoE [b0241] or ompF [b0929] or ompN [b1377] or ompC [b2215]

259. D-gluconate transport via diffusion (extracellular to periplasm) (GLCNtex_f)
   D-Gluconate [extracellular] → D-Gluconate [periplasm]
   Genes: phoE [b0241] or ompF [b0929] or ompN [b1377] or ompC [b2215]

260. D-gluconate transport via diffusion (extracellular to periplasm) (GLCNtex_b)
   D-Gluconate [periplasm] → D-Gluconate [extracellular]
   Genes: phoE [b0241] or ompF [b0929] or ompN [b1377] or ompC [b2215]

261. D-glucarate transport via diffusion (extracellular to periplasm) (GLCRtex_f)
   D-Glucarate [extracellular] → D-Glucarate [periplasm]
   Genes: phoE [b0241] or ompF [b0929] or ompN [b1377] or ompC [b2215]

262. D-glucarate transport via diffusion (extracellular to periplasm) (GLCRtex_b)
   D-Glucarate [periplasm] → D-Glucarate [extracellular]
   Genes: phoE [b0241] or ompF [b0929] or ompN [b1377] or ompC [b2215]

263. D-glucuronate 1-phosphate transport via diffusion (extracellular to periplasm) (GLCUR1Ptex_f)
   D-Glucuronate 1-phosphate [extracellular] → D-Glucuronate 1-phosphate [periplasm]
   Genes: phoE [b0241] or ompF [b0929] or ompN [b1377] or ompC [b2215]

264. D-glucuronate 1-phosphate transport via diffusion (extracellular to periplasm) (GLCUR1Ptex_b)
   D-Glucuronate 1-phosphate [periplasm] → D-Glucuronate 1-phosphate [extracellular]
   Genes: phoE [b0241] or ompF [b0929] or ompN [b1377] or ompC [b2215]

265. D-glucuronat transport via diffusion (extracellular to periplasm) (GLCURtex_f)
   D-Glucuronate [extracellular] → D-Glucuronate [periplasm]
   Genes: phoE [b0241] or ompF [b0929] or ompN [b1377] or ompC [b2215]